Citrobacter_portucalensis_Metacyc (JunGeng/Microbiota-D3): L-cysteine biosynthesis VI (from L-methionine)
Organism: Citrobacter portucalensis
3 reactions and 3 genes.

reaction | equation | compartment | EC | gene rule | PMID
S-adenosylhomocysteine nucleosidase | S-adenosyl-L-homocysteine + H2O -> adenine + S-ribosyl-L-homocysteine | system | 3.2.2.9 | WP_079934974.1 | -
S-ribosylhomocysteine lyase | S-ribosyl-L-homocysteine -> autoinducer 2 + L-homocysteine | system | 4.4.1.21 | luxS [WP_003037312.1] | -
cystathionine gamma-synthase;cystathionine gamma-lyase;O-succinylhomoserine(thiol)-lyase | L-cysteine + O-succinyl-L-homoserine <-> L-cystathionine + H+ + succinate | system | 2.5.1.48 | metB [WP_003028818.1] | -